A KEGG organism pathway
Organism: Neodiprion pinetum (white pine sawfly) (Eukaryotes > Animals > Insects > Hymenoptera) (part 8 of 9)
Derived from the reference map by orthology, which does not show that the pathway is active here.

Further reactions:
  1-Alkyl-2-acylglycerol <=> 1-Alkyl-2-acylglycerophosphoethanolamine. CDP-ethanolamine + 1-Alkyl-2-acylglycerol <=> CMP + 1-Alkyl-2-acylglycerophosphoethanolamine (R06364, EC 2.7.8.1). Catalysed by ethanolaminephosphotransferase: 124213795; choline/ethanolamine phosphotransferase: bbc.
  sn-Glycerol 3-phosphate <=> Glycerone phosphate. sn-Glycerol 3-phosphate + NAD+ <=> Glycerone phosphate + NADH + H+ (R00842, EC 1.1.1.8). Catalysed by glycerol-3-phosphate dehydrogenase (NAD+): 124217514, 124217515.
  sn-Glycerol 3-phosphate <=> Glycerol. ATP + Glycerol <=> ADP + sn-Glycerol 3-phosphate (R00847, EC 2.7.1.30). Catalysed by glycerol kinase: 124211956, Gk1 (124213297), 124219399, 124223902.
  sn-Glycerol 3-phosphate <=> Glycerone phosphate. sn-Glycerol 3-phosphate + FAD <=> Glycerone phosphate + FADH2 (R00848, EC 1.1.5.3). Catalysed by glycerol-3-phosphate dehydrogenase: Gpo1 (124219450).
  Acylglycerone phosphate <=> O-Alkylglycerone phosphate. Acylglycerone phosphate + Long-chain alcohol <=> O-Alkylglycerone phosphate + Long-chain acid anion (R04311, EC 2.5.1.26). Catalysed by alkyldihydroxyacetonephosphate synthase: Agps (124215183).
  1-Alkyl-2-acetyl-sn-glycerol <=> 2-Acetyl-1-alkyl-sn-glycero-3-phosphocholine. CDP-choline + 1-Alkyl-2-acetyl-sn-glycerol <=> CMP + 2-Acetyl-1-alkyl-sn-glycero-3-phosphocholine (R04321, EC 2.7.8.2). Catalysed by choline/ethanolamine phosphotransferase: bbc.
  2-Acetyl-1-alkyl-sn-glycero-3-phosphocholine <=> 1-Organyl-2-lyso-sn-glycero-3-phosphocholine. Acetyl-CoA + 1-Organyl-2-lyso-sn-glycero-3-phosphocholine <=> CoA + 2-Acetyl-1-alkyl-sn-glycero-3-phosphocholine (R03437, EC 2.3.1.67). Catalysed by lysophosphatidylcholine acyltransferase / lyso-PAF acetyltransferase: LPCAT (124213001).
  1-Organyl-2-lyso-sn-glycero-3-phosphocholine <=> 1-Radyl-2-acyl-sn-glycero-3-phosphocholine. Acyl-CoA + 1-Organyl-2-lyso-sn-glycero-3-phosphocholine <=> CoA + 1-Radyl-2-acyl-sn-glycero-3-phosphocholine (R03438, EC 2.3.1.23). Catalysed by lysophosphatidylcholine acyltransferase / lyso-PAF acetyltransferase: LPCAT.
  1-Organyl-2-lyso-sn-glycero-3-phosphocholine <=> 1-Radyl-2-acyl-sn-glycero-3-phosphocholine. 1-Radyl-2-acyl-sn-glycero-3-phosphocholine + H2O <=> 1-Organyl-2-lyso-sn-glycero-3-phosphocholine + Carboxylate (R07387, EC 3.1.1.4). Catalysed by secretory phospholipase A2: GXIVsPLA2, 124215522, 124216299, 124224972; calcium-independent phospholipase A2: 124219816, iPLA2-VIA.
  2-Acetyl-1-alkyl-sn-glycero-3-phosphocholine <=> 1-Organyl-2-lyso-sn-glycero-3-phosphocholine. 2-Acetyl-1-alkyl-sn-glycero-3-phosphocholine + H2O <=> 1-Organyl-2-lyso-sn-glycero-3-phosphocholine + Acetate (R04452, EC 3.1.1.47). Catalysed by platelet-activating factor acetylhydrolase IB subunit alpha: Lis-1 (124218588).
  1,2-Diacyl-sn-glycerol <=> Phosphatidate. ATP + 1,2-Diacyl-sn-glycerol <=> ADP + Phosphatidate (R02240, EC 2.7.1.107). Catalysed by diacylglycerol kinase (ATP): 124210784, Dgk (124211306), Dgkepsilon (124218753), rdgA (124221615).
  N-Acetyl-D-glucosamine 6-phosphate <=> D-Glucosamine 6-phosphate. N-Acetyl-D-glucosamine 6-phosphate + H2O <=> D-Glucosamine 6-phosphate + Acetate (R02059, EC 3.5.1.25). Catalysed by N-acetylglucosamine-6-phosphate deacetylase: 124221866.
  cis-4-Hydroxy-D-proline <=> 1-Pyrroline-4-hydroxy-2-carboxylate. cis-4-Hydroxy-D-proline + Oxygen <=> 1-Pyrroline-4-hydroxy-2-carboxylate + Hydrogen peroxide (R04221, EC 1.4.3.3). Catalysed by D-amino-acid oxidase: 124221325.
  3-(Methylthio)propanoate <=> 1,2-Dihydroxy-5-(methylthio)pent-1-en-3-one. 1,2-Dihydroxy-5-(methylthio)pent-1-en-3-one + Oxygen <=> 3-(Methylthio)propanoate + Formate + CO (R07363, EC 1.13.11.53). Catalysed by 1,2-dihydroxy-3-keto-5-methylthiopentene dioxygenase: Adi1.
  Phytic acid <=> 1-Diphosinositol pentakisphosphate. ATP + Phytic acid <=> ADP + 1-Diphosinositol pentakisphosphate (R05799, EC 2.7.4.24). Catalysed by inositol-hexakisphosphate/diphosphoinositol-pentakisphosphate 1-kinase: l(1)G0196 (124217381).
  1-Diphosinositol pentakisphosphate <=> 1D-myo-Inositol 1,5-bis(diphosphate) 2,3,4,6-tetrakisphosphate. ATP + 1-Diphosinositol pentakisphosphate <=> ADP + 1D-myo-Inositol 1,5-bis(diphosphate) 2,3,4,6-tetrakisphosphate (R10548, EC 2.7.4.21). Catalysed by inositol-hexakisphosphate 5-kinase: Ip6k (124220492).
  Phytic acid <=> 5-PP-InsP5. ATP + Phytic acid <=> ADP + 5-PP-InsP5 (R09087, EC 2.7.4.21). Catalysed by inositol-hexakisphosphate 5-kinase: Ip6k.
  5-PP-InsP5 <=> 1D-myo-Inositol 1,5-bis(diphosphate) 2,3,4,6-tetrakisphosphate. ATP + 5-PP-InsP5 <=> ADP + 1D-myo-Inositol 1,5-bis(diphosphate) 2,3,4,6-tetrakisphosphate (R08964, EC 2.7.4.24). Catalysed by inositol-hexakisphosphate/diphosphoinositol-pentakisphosphate 1-kinase: l(1)G0196.
  1-Acylglycerol <=> 1-Acyl-sn-glycerol 3-phosphate. ATP + 1-Acylglycerol <=> ADP + 1-Acyl-sn-glycerol 3-phosphate (R02757, EC 2.7.1.94). Catalysed by acylglycerol kinase: Mulk (124214086).
  1-Acylglycerol <=> 1,2-Diacyl-sn-glycerol. Acyl-CoA + 1-Acylglycerol <=> CoA + 1,2-Diacyl-sn-glycerol (R03755, EC 2.3.1.22). Catalysed by 2-acylglycerol O-acyltransferase 1: 124221561.
  1-Acylglycerol <=> 1,2-Diacyl-sn-glycerol. 2,3-Dehydroacyl-CoA + 1-Acylglycerol <=> CoA + 1,2-Diacyl-sn-glycerol (R03756, EC 2.3.1.22). Catalysed by 2-acylglycerol O-acyltransferase 1: 124221561.
  Globotriaosylceramide <=> Globoside. H2O + Globoside <=> N-Acetyl-D-galactosamine + Globotriaosylceramide (R05963, EC 3.2.1.52). Catalysed by hexosaminidase: 124211835, Hexo1, 124219299.
  Globoside <=> IV4-alpha-Gal-Gb4Cer. UDP-D-galactose + Globoside <=> UDP + IV4-alpha-Gal-Gb4Cer (R11376, EC 2.4.1.228). Catalysed by lactosylceramide 4-alpha-galactosyltransferase: 124211144.
  NORint <=> NOR2 antigen. UDP-D-galactose + NORint <=> UDP + NOR2 antigen (R11377, EC 2.4.1.228). Catalysed by lactosylceramide 4-alpha-galactosyltransferase: 124211144.
  GM2 <=> GM1. GM1 + H2O <=> GM2 + D-Galactose (R06010, EC 3.2.1.23). Catalysed by beta-galactosidase: 124220412.
  GM3 <=> GM2. GM2 + H2O <=> GM3 + N-Acetyl-D-galactosamine (R06004, EC 3.2.1.52). Catalysed by hexosaminidase: 124211835, Hexo1, 124219299.
  Phosphatidylethanolamine <=> Phosphatidate. Phosphatidylethanolamine + H2O <=> Ethanolamine + Phosphatidate (R02051, EC 3.1.4.4). Catalysed by phospholipase D1/2: Pld; phospholipase D3/4: 124218070.
  CDP-diacylglycerol <=> Phosphatidylglycerophosphate. CDP-diacylglycerol + sn-Glycerol 3-phosphate <=> CMP + Phosphatidylglycerophosphate (R01801, EC 2.7.8.5). Catalysed by CDP-diacylglycerol---glycerol-3-phosphate 3-phosphatidyltransferase: PGS1 (124223933).
  CDP-diacylglycerol + Phosphatidylglycerol <=> Cardiolipin. Phosphatidylglycerol + CDP-diacylglycerol <=> Cardiolipin + CMP (R02030, EC 2.7.8.41). Catalysed by cardiolipin synthase (CMP-forming): CLS (124223968).
  D-Glucose 6-phosphate <=> D-Glucose. ATP + D-Glucose <=> ADP + D-Glucose 6-phosphate (R00299, EC 2.7.1.1). Catalysed by hexokinase: 124217950, Hex-A.
  D-Glucose 6-phosphate <=> D-Glucose. D-Glucose 6-phosphate + H2O <=> D-Glucose + Orthophosphate (R00303, EC 3.1.3.9). Catalysed by glucose-6-phosphatase: 124216517.
  D-Glucose 6-phosphate <=> D-Fructose 6-phosphate (R00771, EC 5.3.1.9). Catalysed by glucose-6-phosphate isomerase: Pgi.
  D-Glucose 6-phosphate <=> 1D-myo-Inositol 3-phosphate (R07324, EC 5.5.1.4). Catalysed by myo-inositol-1-phosphate synthase: Inos (124211957).
  D-Ornithine <=> 5-Amino-2-oxopentanoic acid. D-Ornithine + H2O + Oxygen <=> 5-Amino-2-oxopentanoic acid + Ammonia + Hydrogen peroxide (R02457, EC 1.4.3.3). Catalysed by D-amino-acid oxidase: 124221325.
  Lactosylceramide <=> Glucosylceramide. Lactosylceramide + H2O <=> Glucosylceramide + D-Galactose (R03355, EC 3.2.1.23). Catalysed by beta-galactosidase: 124220412.
  Lactosylceramide sulfate <=> Gangliotriaosylceramide-II3 sulfate. Gangliotriaosylceramide-II3 sulfate + H2O <=> Lactosylceramide sulfate + N-Acetyl-D-galactosamine (R12963, EC 3.2.1.52). Catalysed by hexosaminidase: 124211835, Hexo1, 124219299.
  Glutathione <=> Cys-Gly. Glutathione + H2O <=> Cys-Gly + L-Glutamate (R00494, EC 3.4.19.13). Catalysed by gamma-glutamyltranspeptidase / glutathione hydrolase / leukotriene-C4 hydrolase: 124215260, 124218610.
  Cys-Gly <=> Glycine + L-Cysteine. Cys-Gly + H2O <=> L-Cysteine + Glycine (R00899, EC 3.4.11.1, 3.4.11.2). Catalysed by leucyl aminopeptidase: Dip-B (124218636); aminopeptidase N: 124211455, 124211456, 124211457, 124211628, 124213181, 124216867; cytosol aminopeptidase: 124222420.
  Glutathione <=> (5-L-Glutamyl)-L-amino acid. Glutathione + L-Amino acid <=> Cys-Gly + (5-L-Glutamyl)-L-amino acid (R01262, EC 2.3.2.2). Catalysed by gamma-glutamyltranspeptidase / glutathione hydrolase / leukotriene-C4 hydrolase: 124215260, 124218610.
  (5-L-Glutamyl)-L-amino acid <=> 5-Oxoproline. (5-L-Glutamyl)-L-amino acid <=> 5-Oxoproline + L-Amino acid (R03749, EC 4.3.2.9). Catalysed by gamma-glutamylcyclotransferase: 124219955.
  Glutathione <=> R-S-Glutathione. RX + Glutathione <=> Halide + R-S-Glutathione (R03522, EC 2.5.1.18). Catalysed by glutathione S-transferase: 124210794, 124212421, gfzf (124217025), 124222959, 124223152, 124223882, 138191209; prostaglandin-H2 D-isomerase / glutathione transferase: 124218980, 124218981, 124222183, 124222200, 124222211.
  R-S-Glutathione <=> R-S-Cysteinylglycine. R-S-Glutathione + H2O <=> R-S-Cysteinylglycine + L-Glutamate (R03916, EC 2.3.2.2). Catalysed by gamma-glutamyltranspeptidase / glutathione hydrolase / leukotriene-C4 hydrolase: 124215260, 124218610.
  R-S-Cysteinylglycine <=> S-Substituted L-cysteine. R-S-Cysteinylglycine + H2O <=> S-Substituted L-cysteine + Glycine (R04951, EC 3.4.11.1, 3.4.11.2). Catalysed by leucyl aminopeptidase: Dip-B; aminopeptidase N: 124211455, 124211456, 124211457, 124211628, 124213181, 124216867; cytosol aminopeptidase: 124222420.
  Glutathione <=> 5-Oxoproline + Cys-Gly. Glutathione <=> Cys-Gly + 5-Oxoproline (R11861, EC 4.3.2.7). Catalysed by glutathione-specific gamma-glutamylcyclotransferase: 124216450, 124216795.
  Glutathione disulfide <=> Glutathione. Insulin + 2 Glutathione <=> Reduced insulin + Glutathione disulfide (R02824, EC 1.8.4.2). Catalysed by protein-disulfide reductase (glutathione): 124220000.
  Glutathione disulfide <=> Glutathione. Lipid hydroperoxide + 2 Glutathione <=> Lipid + Glutathione disulfide + 2 H2O (R03167, EC 1.11.1.12). Catalysed by phospholipid-hydroperoxide glutathione peroxidase: 124223814.
  Glutathione disulfide <=> Glutathione. Protein dithiol + Glutathione disulfide <=> Protein disulfide + 2 Glutathione (R03915, EC 1.8.4.2). Catalysed by protein-disulfide reductase (glutathione): 124220000.
  Glutathione disulfide <=> Glutathione. 2 Glutathione + ROOH <=> Glutathione disulfide + H2O + ROH (R12578, EC 1.11.1.27). Catalysed by peroxiredoxin 6: Prx6a.
  Lc4Cer <=> IV2Fuc-Lc4Cer. GDP-L-fucose + Lc4Cer <=> GDP + IV2Fuc-Lc4Cer (R06156, EC 2.4.1.69). Catalysed by galactoside 2-L-fucosyltransferase 1/2: 124221446.
  (Gal)3 (Glc)1 (GlcNAc)1 (Cer)1 <=> Type IB glycolipid. GDP-L-fucose + G00038 <=> GDP + Type IB glycolipid (R06170, EC 2.4.1.69). Catalysed by galactoside 2-L-fucosyltransferase 1/2: 124221446.
  IV3Gala-nLc4-Cer <=> Type II B antigen. GDP-L-fucose + IV3Gala-nLc4-Cer <=> GDP + Type II B antigen (R06027, EC 2.4.1.-). Catalysed by galactoside 2-L-fucosyltransferase 1/2: 124221446.
  Paragloboside <=> IV2Fuc-nLc4Cer. GDP-L-fucose + Paragloboside <=> GDP + IV2Fuc-nLc4Cer (R06024, EC 2.4.1.69). Catalysed by galactoside 2-L-fucosyltransferase 1/2: 124221446.
  IV2Fuc-nLc4Cer <=> III3,IV2Fuc-nLc4Cer. GDP-L-fucose + IV2Fuc-nLc4Cer <=> GDP + III3,IV2Fuc-nLc4Cer (R06095, EC 2.4.1.152). Catalysed by 4-galactosyl-N-acetylglucosaminide 3-alpha-L-fucosyltransferase: 124219237.
  Paragloboside <=> III3Fuc-nLc4Cer. GDP-L-fucose + Paragloboside <=> GDP + III3Fuc-nLc4Cer (R06025, EC 2.4.1.152). Catalysed by 4-galactosyl-N-acetylglucosaminide 3-alpha-L-fucosyltransferase: 124219237.
  Paragloboside <=> IV4Gala-nLc4-Cer. UDP-D-galactose + Paragloboside <=> UDP + IV4Gala-nLc4-Cer (R11375, EC 2.4.1.228). Catalysed by lactosylceramide 4-alpha-galactosyltransferase: 124211144.
  Dolichyl diphosphate <=> Dolichyl phosphate. Dolichyl diphosphate + H2O <=> Dolichyl phosphate + Orthophosphate (R01004, EC 3.6.1.43). Catalysed by dolichyldiphosphatase: 124212682.
  Peptide <=> L-Proline. Peptide + H2O <=> L-Proline + Peptide (R00135, EC 3.4.11.5). Catalysed by cytosol aminopeptidase: 124222420.
  Pyridoxal <=> Pyridoxal phosphate. Pyridoxal phosphate + H2O <=> Pyridoxal + Orthophosphate (R00173, EC 3.1.3.74). Catalysed by pyridoxal phosphate phosphatase PHOSPHO2: 124217738.
  L-Asparagine <=> L-Aspartate. L-Asparagine + H2O <=> L-Aspartate + Ammonia (R00485, EC 3.5.1.1). Catalysed by L-asparaginase / beta-aspartyl-peptidase: 124218629.
  L-Asparagine <=> L-Aspartate. ATP + L-Aspartate + L-Glutamine + H2O <=> AMP + Diphosphate + L-Asparagine + L-Glutamate (R00578, EC 6.3.5.4). Catalysed by asparagine synthase (glutamine-hydrolysing): AsnS (124216318).
  IDP <=> IMP. IDP + H2O <=> IMP + Orthophosphate (R00961, EC 3.6.1.6). Catalysed by ectonucleoside triphosphate diphosphohydrolase 5/6: 124221565; soluble calcium-activated nucleotidase 1: 124223938.
  ITP <=> IMP. ITP + H2O <=> IMP + Diphosphate (R00720, EC 3.6.1.66). Catalysed by XTP/dITP diphosphohydrolase: 124213394.
  ITP <=> IDP. ATP + IDP <=> ADP + ITP (R00722, EC 2.7.4.6). Catalysed by nucleoside-diphosphate kinase: awd, nmdyn-D7, 124219485.
  Ethanol <=> Acetaldehyde. Ethanol + NADP+ <=> Acetaldehyde + NADPH + H+ (R00746, EC 1.1.1.2). Catalysed by alcohol dehydrogenase (NADP+): 124216057, 124223945.
  Ethanol <=> Acetaldehyde. Ethanol + NAD+ <=> Acetaldehyde + NADH + H+ (R00754, EC 1.1.1.1). Catalysed by S-(hydroxymethyl)glutathione dehydrogenase / alcohol dehydrogenase: Fdh.
  D-Sorbitol <=> D-Fructose. D-Sorbitol + NAD+ <=> D-Fructose + NADH + H+ (R00875, EC 1.1.1.14). Catalysed by L-iditol 2-dehydrogenase: 124215363.
  P1,P4-Bis(5'-uridyl) tetraphosphate <=> UTP. P1,P4-Bis(5'-uridyl) tetraphosphate + H2O <=> UTP + UMP (R00969, EC 3.6.1.17). Catalysed by bis(5'-nucleosidyl)-tetraphosphatase: Apf.
  Dolichyl phosphate D-mannose <=> GDP-mannose + Dolichyl phosphate. GDP-mannose + Dolichyl phosphate <=> GDP + Dolichyl phosphate D-mannose (R01009, EC 2.4.1.83). Catalysed by dolichol-phosphate mannosyltransferase: Dpm1 (124213527); dolichol-phosphate mannosyltransferase subunit 3: Dpm3 (124222492).
  D-Ribose <=> D-Ribose 5-phosphate. ATP + D-Ribose <=> ADP + D-Ribose 5-phosphate (R01051, EC 2.7.1.15). Catalysed by ribokinase: 124219829.
  ADP-ribose <=> D-Ribose 5-phosphate. ADP-ribose + H2O <=> AMP + D-Ribose 5-phosphate (R01054, EC 3.6.1.13). Catalysed by ADP-ribose diphosphatase: 124215434.
  Histamine <=> L-Histidine. L-Histidine <=> Histamine + CO2 (R01167, EC 4.1.1.22). Catalysed by histidine decarboxylase: Hdc (124217146).
  P1,P4-Bis(5'-guanosyl) tetraphosphate <=> GTP. P1,P4-Bis(5'-guanosyl) tetraphosphate + H2O <=> GTP + GMP (R01232, EC 3.6.1.17). Catalysed by bis(5'-nucleosidyl)-tetraphosphatase: Apf.
  2-Oxosuccinamate <=> Oxaloacetate. 2-Oxosuccinamate + H2O <=> Oxaloacetate + Ammonia (R00348, EC 3.5.1.3). Catalysed by omega-amidase: 124217158, 124217159.
  Acyl-[acyl-carrier protein] <=> trans-2,3-Dehydroacyl-[acyl-carrier protein]. Acyl-[acyl-carrier protein] + NADP+ <=> trans-2,3-Dehydroacyl-[acyl-carrier protein] + NADPH + H+ (R01404, EC 1.3.1.-). Catalysed by fatty acid synthase, animal type: 124211335, 124213192, 124213647, 124213657, 124213767, 124213768, 124213770, 124214405, FASN1; mitochondrial enoyl-[acyl-carrier protein] reductase / trans-2-enoyl-CoA reductase: 124220222.
  D-Xylose <=> D-Xylonolactone. D-Xylose + NADP+ <=> D-Xylonolactone + NADPH + H+ (R01430, EC 1.1.1.179). Catalysed by dihydrodiol dehydrogenase / D-xylose 1-dehydrogenase (NADP): 124219605.
  D-Xylose <=> Xylitol. Xylitol + NADP+ <=> D-Xylose + NADPH + H+ (R01431, EC 1.1.1.21). Catalysed by aldehyde reductase: 124222362, 124222364, 124222365, 124222367, 124222368.
  Cob(I)alamin <=> Cobamide coenzyme. ATP + Cob(I)alamin <=> Triphosphate + Cobamide coenzyme (R01492, EC 2.5.1.17). Catalysed by cob(I)alamin adenosyltransferase: 124219360.
  Deoxycytidine <=> dCMP. dCMP + H2O <=> Deoxycytidine + Orthophosphate (R01664, EC 3.1.3.5, 3.1.3.89). Catalysed by 5'-nucleotidase: Nt5b; 5'-deoxynucleotidase: 124215800; 5'-nucleotidase: 124210741, 124224635.
  Deoxycytidine <=> dCMP. ATP + Deoxycytidine <=> ADP + dCMP (R01666, EC 2.7.1.145). Catalysed by deoxynucleoside kinase: dnk.
  Pyridoxal <=> Pyridoxamine. Pyridoxamine + H2O + Oxygen <=> Pyridoxal + Ammonia + Hydrogen peroxide (R01710, EC 1.4.3.5). Catalysed by pyridoxamine 5'-phosphate oxidase: 124211219, 124211716.
  Pyridoxal <=> Pyridoxine. Pyridoxine + Oxygen <=> Pyridoxal + Hydrogen peroxide (R01711, EC 1.4.3.5). Catalysed by pyridoxamine 5'-phosphate oxidase: 124211219, 124211716.
  (R)-S-Lactoylglutathione <=> (R)-Lactate. (R)-S-Lactoylglutathione + H2O <=> Glutathione + (R)-Lactate (R01736, EC 3.1.2.6). Catalysed by hydroxyacylglutathione hydrolase: 124211187.
  D-Sorbitol <=> alpha-D-Glucose. D-Sorbitol + NADP+ <=> alpha-D-Glucose + NADPH + H+ (R01787, EC 1.1.1.21). Catalysed by aldehyde reductase: 124222362, 124222364, 124222365, 124222367, 124222368.
  Sedoheptulose <=> Sedoheptulose 7-phosphate. ATP + Sedoheptulose <=> ADP + Sedoheptulose 7-phosphate (R01844, EC 2.7.1.14). Catalysed by sedoheptulokinase: 124217495.
  D-Glucosamine <=> D-Glucosamine 6-phosphate. ATP + D-Glucosamine <=> ADP + D-Glucosamine 6-phosphate (R01961, EC 2.7.1.1). Catalysed by hexokinase: 124217950, Hex-A.
  Imidazole-4-acetaldehyde <=> Imidazole-4-acetate. Imidazole-4-acetaldehyde + NAD+ + H2O <=> Imidazole-4-acetate + NADH + H+ (R04065, EC 1.2.1.3). Catalysed by aldehyde dehydrogenase (NAD+): Aldh, 124222890; aldehyde dehydrogenase family 7 member A1: Aldh7A1.
  N-Methylhistamine <=> Methylimidazole acetaldehyde. N-Methylhistamine + H2O + Oxygen <=> Methylimidazole acetaldehyde + Ammonia + Hydrogen peroxide (R04674, EC 1.4.3.4). Catalysed by monoamine oxidase: 124213342.
  Methylimidazole acetaldehyde <=> Methylimidazoleacetic acid. Methylimidazole acetaldehyde + NAD+ + H2O <=> Methylimidazoleacetic acid + NADH + H+ (R04996, EC 1.2.1.5). Catalysed by aldehyde dehydrogenase (NAD(P)+): Aldh-III.
  5alpha-Pregnane-3,20-dione <=> Progesterone. 5alpha-Pregnane-3,20-dione + NADP+ <=> Progesterone + NADPH + H+ (R02208, EC 1.3.1.22). Catalysed by 3-oxo-5-alpha-steroid 4-dehydrogenase 3 / polyprenol reductase: 124221320.
  Arachidonate <=> Phosphatidylcholine. Phosphatidylcholine + H2O <=> 1-Acyl-sn-glycero-3-phosphocholine + Arachidonate (R01317, EC 3.1.1.4). Catalysed by secretory phospholipase A2: GXIVsPLA2, 124215522, 124216299, 124224972; calcium-independent phospholipase A2: 124219816, iPLA2-VIA.
  Prostaglandin D2 <=> Prostaglandin H2. Prostaglandin H2 <=> Prostaglandin D2 (R02266, EC 5.3.99.2). Catalysed by prostaglandin-H2 D-isomerase / glutathione transferase: 124218980, 124218981, 124222183, 124222200, 124222211.
  Nicotinamide-beta-riboside <=> Nicotinamide. Nicotinamide-beta-riboside + Orthophosphate <=> Nicotinamide + alpha-D-Ribose 1-phosphate (R02294, EC 2.4.2.1). Catalysed by purine-nucleoside phosphorylase: 124217190.
  Nicotinamide-beta-riboside <=> Nicotinamide D-ribonucleotide. Nicotinamide D-ribonucleotide + H2O <=> Nicotinamide-beta-riboside + Orthophosphate (R02323, EC 3.1.3.5). Catalysed by 5'-nucleotidase: Nt5b; 5'-nucleotidase: 124210741, 124224635.
  Nicotinamide D-ribonucleotide <=> NAD+. ATP + Nicotinamide D-ribonucleotide <=> Diphosphate + NAD+ (R00137, EC 2.7.7.1, 2.7.7.18). Catalysed by nicotinamide mononucleotide adenylyltransferase: 124216029.
  Nicotinamide-beta-riboside <=> Nicotinamide D-ribonucleotide. ATP + Nicotinamide-beta-riboside <=> ADP + Nicotinamide D-ribonucleotide (R02324, EC 2.7.1.22). Catalysed by nicotinamide/nicotinate riboside kinase: Nrk1.
  Bilirubin <=> Bilirubin beta-diglucuronide. 2 UDP-glucuronate + Bilirubin <=> 2 UDP + Bilirubin beta-diglucuronide (R02389, EC 2.4.1.17). Catalysed by glucuronosyltransferase: 124211669, 124211670, 124212099, 124212100, 124212104, 124212106, 124212107, 124214133, 124216194, 124216351, 124219179, 124219180, 124219255, 124219256, 124219258, 124219259, 124219260, 124219261, 124219262, 124221120, 124222841, 124222853, 124223371, 124223372, 124223373, 124223374, 124223375, 124223416, 124223637, 124223638, 124223640, 138190291.
  Bilirubin <=> Biliverdin. Bilirubin + NAD+ <=> Biliverdin + NADH + H+ (R02391, EC 1.3.1.24). Catalysed by biliverdin reductase / flavin reductase: 124220145.
  Bilirubin <=> Biliverdin. Bilirubin + NADP+ <=> Biliverdin + NADPH + H+ (R02393, EC 1.3.1.24). Catalysed by biliverdin reductase / flavin reductase: 124220145.
  Cysteamine <=> Hypotaurine. Cysteamine + Oxygen <=> Hypotaurine (R02467, EC 1.13.11.19). Catalysed by cysteamine dioxygenase: 124224919.
  Deoxycytidine <=> Deoxyuridine. Deoxycytidine + H2O <=> Deoxyuridine + Ammonia (R02485, EC 3.5.4.5). Catalysed by cytidine deaminase: 124221958.
  Deoxyuridine <=> dUMP. ATP + Deoxyuridine <=> ADP + dUMP (R02099, EC 2.7.1.145). Catalysed by deoxynucleoside kinase: dnk.
  Deoxyuridine <=> dUMP. dUMP + H2O <=> Deoxyuridine + Orthophosphate (R02102, EC 3.1.3.5, 3.1.3.89). Catalysed by 5'-nucleotidase: Nt5b; 5'-deoxynucleotidase: 124215800; 5'-nucleotidase: 124210741, 124224635.
  Deoxyuridine <=> Uracil. Deoxyuridine + Orthophosphate <=> Uracil + 2-Deoxy-D-ribose 1-phosphate (R02484, EC 2.4.2.3, 2.4.2.1). Catalysed by uridine phosphorylase: 124218567; purine-nucleoside phosphorylase: 124217190.
  Cinnamoyl-CoA <=> trans-Cinnamate. ATP + trans-Cinnamate + CoA <=> AMP + Diphosphate + Cinnamoyl-CoA (R02255, EC 6.2.1.12). Catalysed by 4-coumarate--CoA ligase: 124210846, 124212580, 124216721, 124221193.
  (R)-Lactaldehyde <=> Methylglyoxal. (R)-Lactaldehyde + NAD+ <=> Methylglyoxal + NADH + H+ (R02527, EC 1.1.1.79). Catalysed by glyoxylate/hydroxypyruvate reductase: 124220162.
  (R)-S-Lactoylglutathione <=> Methylglyoxal. (R)-S-Lactoylglutathione <=> Glutathione + Methylglyoxal (R02530, EC 4.4.1.5). Catalysed by lactoylglutathione lyase: 124223870.
  Prostaglandin F2alpha <=> Prostaglandin E2. Prostaglandin F2alpha + NADP+ <=> Prostaglandin E2 + NADPH + H+ (R02581, EC 1.1.1.184, 1.1.1.189). Catalysed by carbonyl reductase 1: 124223802, 124223803, 124223806, 124223807.
  Prostaglandin E2 <=> Prostaglandin H2. Prostaglandin H2 <=> Prostaglandin E2 (R02265, EC 5.3.99.3). Catalysed by microsomal prostaglandin-E synthase 2: Su(P) (124213298); cytosolic prostaglandin-E synthase: p23 (124218234).
  N-Trimethyl-2-aminoethylphosphonate <=> CMP-N-trimethyl-2-aminoethylphosphonate. CTP + N-Trimethyl-2-aminoethylphosphonate <=> Diphosphate + CMP-N-trimethyl-2-aminoethylphosphonate (R02590, EC 2.7.7.15). Catalysed by choline-phosphate cytidylyltransferase: 124220462.
  CMP-N-trimethyl-2-aminoethylphosphonate <=> Diacylglyceryl-N-trimethyl-2-aminoethylphosphonate. CMP-N-trimethyl-2-aminoethylphosphonate + 1,2-Diacyl-sn-glycerol <=> CMP + Diacylglyceryl-N-trimethyl-2-aminoethylphosphonate (R04922, EC 2.7.8.2). Catalysed by choline/ethanolamine phosphotransferase: bbc.
  beta-D-Fructose 6-phosphate <=> alpha-D-Glucose 6-phosphate. alpha-D-Glucose 6-phosphate <=> beta-D-Fructose 6-phosphate (R02740, EC 5.3.1.9). Catalysed by glucose-6-phosphate isomerase: Pgi.
  2-Deoxy-D-ribose 1-phosphate <=> 2-Deoxy-D-ribose 5-phosphate (R02749, EC 5.4.2.7). Catalysed by phosphoglucomutase / phosphopentomutase: Pgm2a.
  2-Deoxy-D-ribose 5-phosphate <=> D-Glyceraldehyde 3-phosphate. 2-Deoxy-D-ribose 5-phosphate <=> D-Glyceraldehyde 3-phosphate + Acetaldehyde (R01066, EC 4.1.2.4). Catalysed by deoxyribose-phosphate aldolase: Dera (124216378).
  2-Deoxy-D-ribose 5-phosphate <=> Deoxyribose. 2-Deoxy-D-ribose 5-phosphate + ADP <=> Deoxyribose + ATP (R02750, EC 2.7.1.15). Catalysed by ribokinase: 124219829.
  P1,P4-Bis(5'-xanthosyl) tetraphosphate <=> XTP. P1,P4-Bis(5'-xanthosyl) tetraphosphate + H2O <=> XTP + Xanthosine 5'-phosphate (R02805, EC 3.6.1.17). Catalysed by bis(5'-nucleosidyl)-tetraphosphatase: Apf.
  XTP <=> Xanthosine 5'-phosphate. XTP + H2O <=> Xanthosine 5'-phosphate + Diphosphate (R02720, EC 3.6.1.66). Catalysed by XTP/dITP diphosphohydrolase: 124213394.
  5-Hydroxyindoleacetaldehyde <=> Serotonin. Serotonin + H2O + Oxygen <=> 5-Hydroxyindoleacetaldehyde + Ammonia + Hydrogen peroxide (R02908, EC 1.4.3.4). Catalysed by monoamine oxidase: 124213342.
  Pantetheine <=> Pantetheine 4'-phosphate. ATP + Pantetheine <=> ADP + Pantetheine 4'-phosphate (R02971, EC 2.7.1.33). Catalysed by type II pantothenate kinase: fbl.
  Leukotriene B4 <=> Leukotriene A4. Leukotriene A4 + H2O <=> Leukotriene B4 (R03057, EC 3.3.2.6). Catalysed by leukotriene-A4 hydrolase: 124223530.
  5(S)-HPETE <=> 5(S)-HETE. 2 Glutathione + 5(S)-HPETE <=> Glutathione disulfide + 5(S)-HETE + H2O (R07034, EC 1.11.1.12). Catalysed by phospholipid-hydroperoxide glutathione peroxidase: 124223814.
  3-Mercaptolactate <=> Mercaptopyruvate. 3-Mercaptolactate + NAD+ <=> Mercaptopyruvate + NADH + H+ (R03104, EC 1.1.1.27). Catalysed by L-lactate dehydrogenase: 124211571, 124211739, 124212689, 124212692.
  4-Trimethylammoniobutanal <=> 4-Trimethylammoniobutanoate. 4-Trimethylammoniobutanal + NAD+ + H2O <=> 4-Trimethylammoniobutanoate + NADH + H+ (R03283, EC 1.2.1.3). Catalysed by aldehyde dehydrogenase (NAD+): Aldh, 124222890; aldehyde dehydrogenase family 7 member A1: Aldh7A1.
  4-Trimethylammoniobutanoate <=> Carnitine. 4-Trimethylammoniobutanoate + 2-Oxoglutarate + Oxygen <=> Carnitine + Succinate + CO2 (R02397, EC 1.14.11.1). Catalysed by gamma-butyrobetaine dioxygenase: 124215318, 124215619.
  Pseudouridine <=> Pseudouridine 5'-phosphate. ATP + Pseudouridine <=> ADP + Pseudouridine 5'-phosphate (R03315, EC 2.7.1.83). Catalysed by pseudouridylate synthase / pseudouridine kinase: 124218166.
  Protein lysine <=> Procollagen 5-hydroxy-L-lysine. Protein lysine + 2-Oxoglutarate + Oxygen <=> Procollagen 5-hydroxy-L-lysine + Succinate + CO2 (R03376, EC 1.14.11.4). Catalysed by lysyl hydroxylase/galactosyltransferase/glucosyltransferase: Plod (124216834).
  Procollagen 5-hydroxy-L-lysine <=> 5-(D-Galactosyloxy)-L-lysine-procollagen. UDP-alpha-D-galactose + Procollagen 5-hydroxy-L-lysine <=> UDP + 5-(D-Galactosyloxy)-L-lysine-procollagen (R03380, EC 2.4.1.50). Catalysed by collagen beta-1,O-galactosyltransferase: 124213329; lysyl hydroxylase/galactosyltransferase/glucosyltransferase: Plod.
  L-Hydroxylysine <=> 5-Phosphooxy-L-lysine. GTP + L-Hydroxylysine <=> GDP + 5-Phosphooxy-L-lysine (R03378, EC 2.7.1.81). Catalysed by hydroxylysine kinase: 124223079.
  1-(1-Alkenyl)-sn-glycero-3-phosphoethanolamine <=> sn-Glycero-3-phosphoethanolamine. 1-(1-Alkenyl)-sn-glycero-3-phosphoethanolamine + H2O <=> Aldehyde + sn-Glycero-3-phosphoethanolamine (R03415, EC 3.3.2.2). Catalysed by alkenylglycerophosphocholine hydrolase: 124221065.
  1D-myo-Inositol 3,4,5,6-tetrakisphosphate <=> 1D-myo-Inositol 1,3,4,5,6-pentakisphosphate. ATP + 1D-myo-Inositol 3,4,5,6-tetrakisphosphate <=> ADP + 1D-myo-Inositol 1,3,4,5,6-pentakisphosphate (R03479, EC 2.7.1.134). Catalysed by inositol-1,3,4-trisphosphate 5/6-kinase / inositol-tetrakisphosphate 1-kinase: 124221823.
  Phylloquinone <=> Vitamin K1 epoxide. Phylloquinone + Oxidized dithiothreitol + H2O <=> Vitamin K1 epoxide + Dithiothreitol (R03511, EC 1.17.4.4). Catalysed by vitamin-K-epoxide reductase (warfarin-sensitive): Vkor (124217205).
  2-Hydroxyglutarate <=> 2-Oxoglutarate. 2-Hydroxyglutarate + FAD <=> 2-Oxoglutarate + FADH2 (R03534, EC 1.1.99.2). Catalysed by 2-hydroxyglutarate dehydrogenase: L2HGDH (124215300).
  Carbamate <=> Carbamoyl phosphate. ATP + Carbamate <=> ADP + Carbamoyl phosphate (R01395, EC 6.3.5.5). Catalysed by carbamoyl-phosphate synthase / aspartate carbamoyltransferase / dihydroorotase: rudimentary.
  Hydrogen selenide <=> Selenophosphoric acid. ATP + Hydrogen selenide + H2O <=> AMP + Selenophosphoric acid + Orthophosphate (R03595, EC 2.7.9.3). Catalysed by selenide, water dikinase: Sps1 (124219439).
  Selenophosphoric acid <=> L-Selenocysteinyl-tRNA(Sec). O-Phosphoseryl-tRNA(Sec) + Selenophosphoric acid + H2O <=> L-Selenocysteinyl-tRNA(Sec) + 2 Orthophosphate (R08224, EC 2.9.1.2). Catalysed by O-phospho-L-seryl-tRNASec:L-selenocysteinyl-tRNA synthase: SecS (124215616).
  Linoleate <=> Phosphatidylcholine. Phosphatidylcholine + H2O <=> 1-Acyl-sn-glycero-3-phosphocholine + Linoleate (R07064, EC 3.1.1.4). Catalysed by secretory phospholipase A2: GXIVsPLA2, 124215522, 124216299, 124224972; calcium-independent phospholipase A2: 124219816, iPLA2-VIA.
  Glutaminyl-tRNA <=> L-Glutamine. ATP + L-Glutamine + tRNA(Gln) <=> AMP + Diphosphate + Glutaminyl-tRNA (R03652, EC 6.1.1.18). Catalysed by glutaminyl-tRNA synthetase: GlnRS (124221245).
  5,6-Dihydroxyindole <=> Indole-5,6-quinone. 2 5,6-Dihydroxyindole + Oxygen <=> 2 Indole-5,6-quinone + 2 H2O (R04884, EC 1.14.18.1). Catalysed by tyrosinase: PPO, 124224816.
  2-Dehydro-3-deoxy-L-fuconate <=> L-Fuconate. L-Fuconate <=> 2-Dehydro-3-deoxy-L-fuconate + H2O (R03688, EC 4.2.1.68). Catalysed by L-fuconate dehydratase: 124218139.
  Aminoacetone <=> Methylglyoxal. Aminoacetone + H2O + Oxygen <=> Methylglyoxal + Ammonia + Hydrogen peroxide (R02529, EC 1.4.3.4). Catalysed by monoamine oxidase: 124213342.
  Tryparedoxin <=> Tryparedoxin disulfide. 2'-Deoxyribonucleoside diphosphate + Tryparedoxin disulfide + H2O <=> Ribonucleoside diphosphate + Tryparedoxin (R08363, EC 1.17.4.1). Catalysed by ribonucleoside-diphosphate reductase subunit M1: RnrL; ribonucleoside-diphosphate reductase subunit M2: RnrS.

Name of this pathway: Metabolic pathways - Neodiprion pinetum (white pine sawfly)
KEGG pathway npt01100
